One subsystem of Pseudomonas putida KT2440 (brsynth/rptools), a genome-scale metabolic model of Pseudomonas putida KT2440: 4 reactions and 5 genes.

1. R38D3B430, EC 4.2.1.9
   (2R,3R)-2,3-dihydroxy-3-methylpentanoate => H2O + (S)-3-methyl-2-oxopentanoate  (cytoplasm)
   Genes: ILVD_PSEPK

2. R910B980C, EC 2.6.1.42
   2-oxoglutarate + L-isoleucine <=> (S)-3-methyl-2-oxopentanoate + L-glutamate  (cytoplasm)
   Genes: Q88H54_PSEPK

3. R66AD227F, EC 2.2.1.6
   H(+) + 2-oxobutanoate + pyruvate => (S)-2-hydroxy-2-ethyl-3-oxobutanoate + CO2  (cytoplasm)
   Genes: Q88DY8_PSEPK and Q88DY9_PSEPK

4. RC3A215E7, EC 1.1.1.86
   (2R,3R)-2,3-dihydroxy-3-methylpentanoate + NADP(+) <=> H(+) + (S)-2-hydroxy-2-ethyl-3-oxobutanoate + NADPH  (cytoplasm)
   Genes: ILVC_PSEPK

Genes: ILVD_PSEPK, Q88DY8_PSEPK, Q88DY9_PSEPK, Q88H54_PSEPK, ILVC_PSEPK

Subsystem: metacyc:L-isoleucine biosynthesis III